One subsystem of 853.268 (emmamglass/ProbioticsAndWomensHealth), a genome-scale metabolic model of Faecalibacterium prausnitzii: 12 reactions and 21 genes.
The model file names no subsystems; reactions are grouped by the subsystem or pathway that their identifiers have in BiGG, VMH, KEGG or MetaCyc, so a group may be only a fragment of its pathway.
Gene identifiers with a prefix, such as fpra:CG447_02715, appear to be sequence matches in KEGG and can belong to other species.

- 1-Pyrroline-5-carboxylate + 2 H2O + NAD <-> NADH + L-Glutamate + H+ in the cytosol. (S)-1-Pyrroline-5-Carboxylate:Nad+ Oxidoreductase (EC 1.5.1.12), no gene assigned.
- H2O + NADP + L-Glutamate <-> NADPH + NH3 + 2-Oxoglutarate + H+ in the cytosol. Glutamate Dehydrogenase 2 (EC 1.4.1.3, 1.4.1.4), encoded by fpra:CG447_02715 or sva:SVA_2724 or clj:CLJU_c37240 or fpa:FPR_21360 or fpra:CG447_02730 or fpra:CG447_10435 or fpr:FP2_21000.
- NADP + 2 L-Glutamate <-> NADPH + 2-Oxoglutarate + L-Glutamine + H+ in the cytosol. GOGAT (EC 1.4.1.13), encoded by sva:SVA_2724 or clj:CLJU_c37240 or fpa:FPR_21360 or fpra:CG447_02730 or fpra:CG447_10435 or fpr:FP2_21000.
- 2-Oxoglutarate + L-Aspartate <-> L-Glutamate + Oxaloacetate in the cytosol. 2-oxoglutarate-glutamate aminotransferase (EC 2.6.1.1), encoded by fpra:CG447_07695.
- ATP + NH3 + L-Glutamate -> ADP + Phosphate + L-Glutamine + H+ in the cytosol. Glutamate-Ammonia Ligase (EC 6.3.1.2), encoded by fpa:FPR_29010 or fpra:CG447_00620.
- H2O + L-Glutamine -> NH3 + L-Glutamate in the cytosol. GLUN (EC 3.5.1.2, 3.5.1.38, 6.3.5.4), encoded by fpra:CG447_06110 or haxi:HAALTHF_04080n or fpra:CG447_06115.
- L-Glutamine + D-fructose-6-phosphate <-> L-Glutamate + D-Glucosamine phosphate in the cytosol. Glucosamine--Fructose-6-Phosphate Aminotransferase (Isomerizing) (EC 2.6.1.16), encoded by fpra:CG447_03855.
- H2O + ATP + L-Aspartate + L-Glutamine -> PPi + AMP + L-Glutamate + 2 H+ + L-Asparagine in the cytosol. AS (EC 6.3.5.4), encoded by fpr:FP2_30810.
- H2O + L-Asparagine -> NH3 + L-Aspartate in the cytosol. ASNN (EC 3.5.1.1, 3.5.1.38), encoded by fpra:CG447_09285.
- ATP + NH3 + L-Aspartate -> L-Asparagine + PPi + AMP + 2 H+ in the cytosol. L-Aspartate:ammonia ligase (AMP-forming) (EC 6.3.1.1, 6.3.5.4), encoded by fpra:CG447_10680.
- ATP + L-Aspartate + Citrulline -> PPi + AMP + 2 H+ + L-Argininosuccinate in the cytosol. ARGSS (EC 6.3.4.5), encoded by fpa:FPR_25190 or fpr:FP2_28090.
- L-Argininosuccinate <-> Fumarate + L-Arginine in the cytosol. 2-(Nomega-L-arginino)succinate arginine-lyase (fumarate-forming) (EC 4.3.2.1), encoded by cbol:CGC65_22565 or fpra:CG447_08620.

Genes: fpra:CG447_02715, sva:SVA_2724, clj:CLJU_c37240, fpa:FPR_21360, fpra:CG447_02730, fpra:CG447_10435, fpr:FP2_21000, cbol:CGC65_22565, fpra:CG447_08620, fpra:CG447_10680, fpra:CG447_06110, haxi:HAALTHF_04080n, fpra:CG447_06115, fpa:FPR_29010, fpra:CG447_00620, fpra:CG447_07695, fpr:FP2_30810, fpa:FPR_25190, fpr:FP2_28090, fpra:CG447_09285, fpra:CG447_03855

Subsystem: Alanine, aspartate and glutamate metabolism